Butanoate metabolism in Staphylococcus aureus D30
Subsystem of AGORA2 Staphylococcus aureus D30, a genome-scale metabolic model of Staphylococcus aureus D30, version 2.01. It holds 5 reactions and 5 genes.

reaction | equation | compartment | EC | gene rule | PMID
ACLDC: acetolactate decarboxylase | (S)-2-Acetolactate + H+ -> (R)-Acetoin + CO2 | cytosol | 4.1.1.5 | SAD30_RS10740 or SAD30_RS07380 | -
ACTNDH: acetoin dehydrogenase complex | (R)-Acetoin + CoA + NAD+ <-> Acetaldehyde + Acetyl-CoA + H+ + NADH | cytosol | 2.3.1.190 | - | -
BTDD_RR: R R butanediol dehydrogenase | R R 2 3 Butanediol + NAD+ <-> (R)-Acetoin + H+ + NADH | cytosol | 1.1.1.4 | SAD30_RS13420 | -
ACOAD1: acyl-CoA dehydrogenase (butanoyl-CoA) | crotonoyl-CoA(4-) + H+ + NADH <-> Butanoyl-CoA + NAD+ | cytosol | 1.3.8.1 | SAD30_RS06350 or SAD30_RS07710 | -
ACOAD2: acyl-CoA dehydrogenase (hexanoyl-CoA) | H+ + trans-Hex-2-enoyl-CoA + NADH <-> Hexanoyl-CoA (n-C6:0CoA) + NAD+ | cytosol | 1.3.8.1 | SAD30_RS06350 or SAD30_RS07710 | -